Biosynthesis of secondary metabolites - Nocardioides coralli (part 3 of 3)
KEGG pathway ncq01110
Organism: Nocardioides coralli (Prokaryotes > Bacteria > Actinomycetota > Nocardioides)
The steps and any description are KEGG's general ones. This genome's genes are matched to them by orthology.

Further reactions:
* sn-Glycerol 3-phosphate <=> Glycerone phosphate. sn-Glycerol 3-phosphate + NADP+ <=> Glycerone phosphate + NADPH + H+ (R00844, EC 1.1.1.94). Catalysed by glycerol-3-phosphate dehydrogenase (NAD(P)+): K6T13_11860.
* sn-Glycerol 3-phosphate <=> Glycerone phosphate. sn-Glycerol 3-phosphate + FAD <=> Glycerone phosphate + FADH2 (R00848, EC 1.1.5.3). Catalysed by glycerol-3-phosphate dehydrogenase: glpD (K6T13_03940), K6T13_16725.
* D-Ribulose 5-phosphate <=> D-Xylulose 5-phosphate (R01529, EC 5.1.3.1). Catalysed by ribulose-phosphate 3-epimerase: rpe (K6T13_07780).
* 2-Polyprenyl-6-methoxy-1,4-benzoquinone <=> 2-Polyprenyl-3-methyl-6-methoxy-1,4-benzoquinone. 2-Polyprenyl-6-methoxy-1,4-benzoquinone + S-Adenosyl-L-methionine <=> 2-Polyprenyl-3-methyl-6-methoxy-1,4-benzoquinone + S-Adenosyl-L-homocysteine (R08774). Catalysed by demethylmenaquinone methyltransferase / 2-methoxy-6-polyprenyl-1,4-benzoquinol methylase: K6T13_01900.
* D-Fructose 6-phosphate <=> D-Fructose 1,6-bisphosphate. ATP + D-Fructose 6-phosphate <=> ADP + D-Fructose 1,6-bisphosphate (R00756, EC 2.7.1.11). Catalysed by ATP-dependent phosphofructokinase / diphosphate-dependent phosphofructokinase: K6T13_10835.
* D-Fructose 1,6-bisphosphate <=> Glycerone phosphate + D-Glyceraldehyde 3-phosphate (R01068, EC 4.1.2.13). Catalysed by fructose-bisphosphate aldolase, class II: K6T13_14145, fbaA (K6T13_15710).
* D-Glyceraldehyde 3-phosphate <=> Glycerone phosphate (R01015, EC 5.3.1.1). Catalysed by triosephosphate isomerase (TIM): tpiA (K6T13_08535).
* D-Glyceraldehyde 3-phosphate <=> 3-Phospho-D-glyceroyl phosphate. D-Glyceraldehyde 3-phosphate + Orthophosphate + NAD+ <=> 3-Phospho-D-glyceroyl phosphate + NADH + H+ (R01061, EC 1.2.1.12). Catalysed by glyceraldehyde 3-phosphate dehydrogenase (phosphorylating): gap (K6T13_08525).
* D-Glyceraldehyde 3-phosphate + D-Fructose 6-phosphate <=> D-Erythrose 4-phosphate + D-Xylulose 5-phosphate. D-Fructose 6-phosphate + D-Glyceraldehyde 3-phosphate <=> D-Erythrose 4-phosphate + D-Xylulose 5-phosphate (R01067, EC 2.2.1.1). Catalysed by transketolase: tkt (K6T13_08580).
* D-Glyceraldehyde 3-phosphate + Sedoheptulose 7-phosphate <=> D-Xylulose 5-phosphate + D-Ribose 5-phosphate. Sedoheptulose 7-phosphate + D-Glyceraldehyde 3-phosphate <=> D-Ribose 5-phosphate + D-Xylulose 5-phosphate (R01641, EC 2.2.1.1). Catalysed by transketolase: tkt.
* D-Ribose 5-phosphate <=> 5-Phospho-alpha-D-ribose 1-diphosphate. ATP + D-Ribose 5-phosphate <=> AMP + 5-Phospho-alpha-D-ribose 1-diphosphate (R01049, EC 2.7.6.1). Catalysed by ribose-phosphate pyrophosphokinase: K6T13_03640.
* D-Ribose 5-phosphate <=> D-Ribulose 5-phosphate (R01056, EC 5.3.1.6). Catalysed by ribose 5-phosphate isomerase B: K6T13_12490.
* D-Glyceraldehyde 3-phosphate + Sedoheptulose 7-phosphate <=> D-Erythrose 4-phosphate + D-Fructose 6-phosphate. Sedoheptulose 7-phosphate + D-Glyceraldehyde 3-phosphate <=> D-Erythrose 4-phosphate + D-Fructose 6-phosphate (R08575, EC 2.2.1.2). Catalysed by transaldolase: tal (K6T13_08575).
* D-Fructose 6-phosphate <=> D-Fructose 1,6-bisphosphate. D-Fructose 1,6-bisphosphate + H2O <=> D-Fructose 6-phosphate + Orthophosphate (R00762, EC 3.1.3.11). Catalysed by fructose-1,6-bisphosphatase II: glpX (K6T13_02560), glpX (K6T13_13720).
* D-Fructose 6-phosphate <=> D-Fructose 1,6-bisphosphate. Diphosphate + D-Fructose 6-phosphate <=> Orthophosphate + D-Fructose 1,6-bisphosphate (R00764, EC 2.7.1.90). Catalysed by ATP-dependent phosphofructokinase / diphosphate-dependent phosphofructokinase: K6T13_10835.
* 2-Oxoadipate <=> Glutaryl-CoA. 2-Oxoadipate + CoA + NAD+ <=> Glutaryl-CoA + CO2 + NADH + H+ (R01933, EC 1.2.1.-). Catalysed by dihydrolipoyl dehydrogenase: lpdA.
* Glutaryl-CoA <=> Crotonoyl-CoA. Glutaryl-CoA + Electron-transferring flavoprotein <=> Crotonoyl-CoA + Reduced electron-transferring flavoprotein + CO2 (R02488, EC 1.3.8.6). Catalysed by glutaryl-CoA dehydrogenase: K6T13_01065.
* Cephalosporin C <=> (7R)-7-(5-Carboxy-5-oxopentanoyl)aminocephalosporinate. Cephalosporin C + H2O + Oxygen <=> (7R)-7-(5-Carboxy-5-oxopentanoyl)aminocephalosporinate + Ammonia + Hydrogen peroxide (R07400, EC 1.4.3.3). Catalysed by D-amino-acid oxidase: K6T13_05895.
* Indole <=> L-Tryptophan. L-Serine + Indole <=> L-Tryptophan + H2O (R00674, EC 4.2.1.20). Catalysed by tryptophan synthase alpha chain: trpA; tryptophan synthase beta chain: trpB.
* L-Arginine <=> L-Citrulline. L-Arginine + H2O <=> L-Citrulline + Ammonia (R00552, EC 3.5.3.6). Catalysed by arginine deiminase: K6T13_00610.
* Agmatine <=> Putrescine. Agmatine + H2O <=> Putrescine + Urea (R01157, EC 3.5.3.11). Catalysed by agmatinase: speB (K6T13_16900).
* Propanoyl-CoA <=> (S)-Methylmalonyl-CoA. ATP + Propanoyl-CoA + HCO3- <=> ADP + Orthophosphate + (S)-Methylmalonyl-CoA (R01859, EC 6.4.1.3). Catalysed by acetyl-CoA/propionyl-CoA/long-chain acyl-CoA carboxylase, biotin carboxylase, biotin carboxyl carrier protein: K6T13_00490, K6T13_04580; acetyl-CoA/propionyl-CoA carboxylase carboxyl transferase subunit: K6T13_06575; propionyl-CoA/long-chain acyl-CoA carboxylase carboxyl transferase subunit: K6T13_04655; acyl-CoA carboxylase epsilon subunit: K6T13_04650.
* Prephenate <=> 3-(4-Hydroxyphenyl)pyruvate. Prephenate + NAD+ <=> 3-(4-Hydroxyphenyl)pyruvate + CO2 + NADH + H+ (R01728, EC 1.3.1.12). Catalysed by prephenate dehydrogenase: K6T13_08090.
* Isocitrate <=> Oxalosuccinate. Isocitrate + NADP+ <=> Oxalosuccinate + NADPH + H+ (R01899, EC 1.1.1.42). Catalysed by isocitrate dehydrogenase: K6T13_04175.
* Oxalosuccinate <=> 2-Oxoglutarate. Oxalosuccinate <=> 2-Oxoglutarate + CO2 (R00268, EC 1.1.1.42). Catalysed by isocitrate dehydrogenase: K6T13_04175.
* (S)-Malate <=> Fumarate. (S)-Malate <=> Fumarate + H2O (R01082, EC 4.2.1.2). Catalysed by fumarate hydratase, class I: K6T13_13795; fumarate hydratase, class II: K6T13_13810.
* D-Glucose 1-phosphate <=> alpha-D-Glucose 6-phosphate (R00959, EC 5.4.2.2). Catalysed by phosphoglucomutase: pgm (K6T13_16160).
* alpha-D-Glucose 6-phosphate <=> beta-D-Glucose 6-phosphate (R02739, EC 5.3.1.9). Catalysed by glucose-6-phosphate isomerase: pgi (K6T13_08570).
* beta-D-Glucose 6-phosphate <=> D-Glucono-1,5-lactone 6-phosphate. beta-D-Glucose 6-phosphate + NADP+ <=> D-Glucono-1,5-lactone 6-phosphate + NADPH + H+ (R02736, EC 1.1.1.363, 1.1.1.49). Catalysed by glucose-6-phosphate 1-dehydrogenase: zwf (K6T13_03920), zwf (K6T13_08565).
* D-Glucono-1,5-lactone 6-phosphate <=> 6-Phospho-D-gluconate. D-Glucono-1,5-lactone 6-phosphate + H2O <=> 6-Phospho-D-gluconate (R02035, EC 3.1.1.31). Catalysed by 6-phosphogluconolactonase: pgl (K6T13_08555).
* 6-Phospho-D-gluconate <=> D-Ribulose 5-phosphate. 6-Phospho-D-gluconate + NADP+ <=> D-Ribulose 5-phosphate + CO2 + NADPH + H+ (R01528, EC 1.1.1.44). Catalysed by 6-phosphogluconate dehydrogenase: gnd (K6T13_00015).
* 6-Phospho-D-gluconate <=> D-Ribulose 5-phosphate. 6-Phospho-D-gluconate + NAD+ <=> D-Ribulose 5-phosphate + CO2 + NADH + H+ (R10221, EC 1.1.1.343). Catalysed by 6-phosphogluconate dehydrogenase: gnd.
* beta-D-Glucose 6-phosphate <=> D-Glucono-1,5-lactone 6-phosphate. beta-D-Glucose 6-phosphate + NAD+ <=> D-Glucono-1,5-lactone 6-phosphate + NADH + H+ (R10907, EC 1.1.1.363). Catalysed by glucose-6-phosphate 1-dehydrogenase: zwf.
* alpha-D-Glucose 6-phosphate <=> beta-D-Fructose 6-phosphate (R02740, EC 5.3.1.9). Catalysed by glucose-6-phosphate isomerase: pgi.
* alpha-D-Glucose 6-phosphate <=> D-Fructose 6-phosphate (R13199, EC 5.3.1.9). Catalysed by glucose-6-phosphate isomerase: pgi.
* D-Glucose 1-phosphate <=> D-Glucose 6-phosphate (R08639, EC 5.4.2.2). Catalysed by phosphoglucomutase: pgm.
* D-Glucose 6-phosphate <=> D-Glucose. ATP + D-Glucose <=> ADP + D-Glucose 6-phosphate (R00299, EC 2.7.1.2). Catalysed by glucokinase: K6T13_10905, K6T13_10910, K6T13_14130.
* D-Gluconic acid <=> 6-Phospho-D-gluconate. ATP + D-Gluconic acid <=> ADP + 6-Phospho-D-gluconate (R01737, EC 2.7.1.12). Catalysed by gluconokinase: K6T13_13225.
* D-Glucose 6-phosphate <=> D-Fructose 6-phosphate (R00771, EC 5.3.1.9). Catalysed by glucose-6-phosphate isomerase: pgi.
* D-Glucose 6-phosphate <=> 1D-myo-Inositol 3-phosphate (R07324, EC 5.5.1.4). Catalysed by myo-inositol-1-phosphate synthase: K6T13_17215.
* 1D-myo-Inositol 3-phosphate <=> myo-Inositol. 1D-myo-Inositol 3-phosphate + H2O <=> myo-Inositol + Orthophosphate (R01187, EC 3.1.3.25). Catalysed by myo-inositol-1(or 4)-monophosphatase: K6T13_10030.
* Starch <=> D-Glucose 1-phosphate. Starch + Orthophosphate <=> Amylose + D-Glucose 1-phosphate (R02111, EC 2.4.1.1). Catalysed by glycogen phosphorylase: glgP (K6T13_06040); 4-alpha-glucanotransferase: malQ (K6T13_14855).
* Starch <=> Maltose + Dextrin. Starch <=> Dextrin + Maltose (R02112, EC 3.2.1.1). Catalysed by maltose alpha-D-glucosyltransferase / alpha-amylase: treS (K6T13_06030).
* Maltodextrin <=> Maltose. Maltodextrin + H2O <=> Maltose (R11262, EC 3.2.1.1). Catalysed by maltose alpha-D-glucosyltransferase / alpha-amylase: treS.
* O-Succinyl-L-homoserine <=> Succinate + L-Cystathionine. O-Succinyl-L-homoserine + L-Cysteine <=> L-Cystathionine + Succinate (R03260, EC 2.5.1.48). Catalysed by cystathionine gamma-synthase: K6T13_11855, K6T13_13895.
* Succinate <=> Succinyl-CoA. ATP + Succinate + CoA <=> ADP + Orthophosphate + Succinyl-CoA (R00405, EC 6.2.1.5). Catalysed by succinyl-CoA synthetase alpha subunit: sucD (K6T13_04120); succinyl-CoA synthetase beta subunit: sucC (K6T13_04115).
* Succinate <=> Fumarate. Quinone + Succinate <=> Hydroquinone + Fumarate (R02164, EC 1.3.5.1). Catalysed by succinate dehydrogenase flavoprotein subunit: K6T13_04245, K6T13_04295; succinate dehydrogenase iron-sulfur subunit: K6T13_04240, K6T13_04300; succinate dehydrogenase cytochrome b subunit: K6T13_04250.
* L-Threonine <=> Glycine. L-Threonine <=> Glycine + Acetaldehyde (R00751, EC 4.1.2.48). Catalysed by threonine aldolase: K6T13_10820.
* L-Threonine <=> 2-Oxobutanoate. L-Threonine <=> 2-Oxobutanoate + Ammonia (R00996, EC 4.3.1.19). Catalysed by threonine dehydratase: K6T13_13620, ilvA.
* Penicillin <=> 6-Aminopenicillanate. Penicillin + H2O <=> Carboxylate + 6-Aminopenicillanate (R02170, EC 3.5.1.11). Catalysed by penicillin G amidase: K6T13_02505.
* Fe-coproporphyrin III <=> Coproporphyrin III. Fe-coproporphyrin III + 2 H+ <=> Coproporphyrin III + Fe2+ (R11329, EC 4.99.1.9). Catalysed by protoporphyrin/coproporphyrin ferrochelatase: K6T13_10035.
* Aminofructose 6-phosphate <=> Iminoerythrose 4-phosphate. Aminofructose 6-phosphate + D-Ribose 5-phosphate <=> Iminoerythrose 4-phosphate + Sedoheptulose 7-phosphate (R06590, EC 2.2.1.1). Catalysed by transketolase: tkt.
* AMP <=> ADP. ATP + AMP <=> 2 ADP (R00127, EC 2.7.4.3). Catalysed by adenylate kinase: K6T13_14295.
* IMP <=> 1-(5'-Phosphoribosyl)-5-formamido-4-imidazolecarboxamide. IMP + H2O <=> 1-(5'-Phosphoribosyl)-5-formamido-4-imidazolecarboxamide (R01127, EC 3.5.4.10). Catalysed by phosphoribosylaminoimidazolecarboxamide formyltransferase / IMP cyclohydrolase: purH (K6T13_04150).
* IMP <=> Xanthosine 5'-phosphate. IMP + NAD+ + H2O <=> Xanthosine 5'-phosphate + NADH + H+ (R01130, EC 1.1.1.205). Catalysed by IMP dehydrogenase: guaB (K6T13_03925), K6T13_03935.
* Xanthosine 5'-phosphate <=> Xanthine. Xanthosine 5'-phosphate + Diphosphate <=> Xanthine + 5-Phospho-alpha-D-ribose 1-diphosphate (R02142, EC 2.4.2.8). Catalysed by hypoxanthine phosphoribosyltransferase: hpt (K6T13_01465).
* Xanthosine 5'-phosphate <=> Xanthosine. Xanthosine 5'-phosphate + H2O <=> Xanthosine + Orthophosphate (R02719, EC 3.1.3.5). Catalysed by 5'-nucleotidase: K6T13_07025; 5'-nucleotidase: K6T13_05685.
* Xanthosine <=> Xanthine. Xanthosine + Orthophosphate <=> Xanthine + alpha-D-Ribose 1-phosphate (R02297, EC 2.4.2.1). Catalysed by purine-nucleoside phosphorylase: K6T13_04455; purine-nucleoside phosphorylase: deoD (K6T13_05260).
* Sulfate <=> Adenylyl sulfate. ATP + Sulfate <=> Diphosphate + Adenylyl sulfate (R00529, EC 2.7.7.4). Catalysed by sulfate adenylyltransferase subunit 1: cysN (K6T13_15180); sulfate adenylyltransferase subunit 2: cysD (K6T13_15175).
* 5-Phosphoribosylamine <=> 5-Phospho-alpha-D-ribose 1-diphosphate. 5-Phosphoribosylamine + Diphosphate + L-Glutamate <=> L-Glutamine + 5-Phospho-alpha-D-ribose 1-diphosphate + H2O (R01072, EC 2.4.2.14). Catalysed by amidophosphoribosyltransferase: purF (K6T13_15545).
* L-Leucine <=> 4-Methyl-2-oxopentanoate. L-Leucine + 2-Oxoglutarate <=> 4-Methyl-2-oxopentanoate + L-Glutamate (R01090, EC 2.6.1.42). Catalysed by branched-chain amino acid aminotransferase: K6T13_07365, K6T13_07670, K6T13_12040.
* Butanoyl-CoA <=> Crotonoyl-CoA. Butanoyl-CoA + FAD <=> FADH2 + Crotonoyl-CoA (R01175, EC 1.3.3.6, 1.3.8.7). Catalysed by acyl-CoA oxidase: K6T13_01435; acyl-CoA dehydrogenase: K6T13_08880, K6T13_16540, K6T13_16610.
* beta-D-Glucose <=> beta-D-Glucose 6-phosphate. ATP + beta-D-Glucose <=> ADP + beta-D-Glucose 6-phosphate (R01600, EC 2.7.1.2). Catalysed by glucokinase: K6T13_10905, K6T13_10910, K6T13_14130.
* Apo-[acyl-carrier protein] <=> Acyl-carrier protein. CoA + Apo-[acyl-carrier protein] <=> Adenosine 3',5'-bisphosphate + Acyl-carrier protein (R01625, EC 2.7.8.7). Catalysed by holo-[acyl-carrier protein] synthase: K6T13_14020.
* alpha-D-Glucose <=> alpha-D-Glucose 6-phosphate. ATP + alpha-D-Glucose <=> ADP + alpha-D-Glucose 6-phosphate (R01786, EC 2.7.1.2). Catalysed by glucokinase: K6T13_10905, K6T13_10910, K6T13_14130.
* (S)-3-Hydroxybutanoyl-CoA <=> Acetoacetyl-CoA. (S)-3-Hydroxybutanoyl-CoA + NAD+ <=> Acetoacetyl-CoA + NADH + H+ (R01975, EC 1.1.1.35). Catalysed by 3-hydroxyacyl-CoA dehydrogenase / enoyl-CoA hydratase / 3-hydroxybutyryl-CoA epimerase: K6T13_16635.
* N-Acetylornithine <=> N-Acetyl-L-glutamate 5-semialdehyde. N-Acetylornithine + 2-Oxoglutarate <=> N-Acetyl-L-glutamate 5-semialdehyde + L-Glutamate (R02283, EC 2.6.1.11). Catalysed by acetylornithine/N-succinyldiaminopimelate aminotransferase: K6T13_07935.
* Prunasin <=> Mandelonitrile. Prunasin + H2O <=> Mandelonitrile + D-Glucose (R02558, EC 3.2.1.21). Catalysed by beta-glucosidase: K6T13_07290; beta-glucosidase: K6T13_13760, K6T13_16705.
* Long-chain acyl-CoA <=> Long-chain alcohol. Long-chain acyl-CoA + 2 NADPH + 2 H+ <=> Long-chain alcohol + 2 NADP+ + CoA (R10104, EC 1.2.1.84). Catalysed by alcohol-forming fatty acyl-CoA reductase: K6T13_10060.
* Long-chain alcohol <=> Wax ester. Long-chain acyl-CoA + Long-chain alcohol <=> CoA + Wax ester (R13459, EC 2.3.1.75). Catalysed by wax synthase / diacylglycerol O-acyltransferase: K6T13_03420, K6T13_13155, K6T13_13395.
* Prunasin <=> Amygdalin. Prunasin + D-Glucose <=> Amygdalin + H2O (R02985, EC 3.2.1.21). Catalysed by beta-glucosidase: K6T13_07290; beta-glucosidase: K6T13_13760, K6T13_16705.
* (S)-3-Hydroxybutanoyl-CoA <=> Crotonoyl-CoA. (S)-3-Hydroxybutanoyl-CoA <=> Crotonoyl-CoA + H2O (R03026, EC 4.2.1.17). Catalysed by enoyl-CoA hydratase: K6T13_05310, K6T13_06050; 3-hydroxyacyl-CoA dehydrogenase / enoyl-CoA hydratase / 3-hydroxybutyryl-CoA epimerase: K6T13_16635.
* (S)-2-Methylbutanoyl-CoA <=> 2-Methylbut-2-enoyl-CoA. (S)-2-Methylbutanoyl-CoA + Acceptor <=> 2-Methylbut-2-enoyl-CoA + Reduced acceptor (R03172, EC 1.3.8.5, 1.3.8.7). Catalysed by acyl-CoA dehydrogenase: K6T13_08880, K6T13_16540, K6T13_16610; short-chain 2-methylacyl-CoA dehydrogenase: K6T13_04610.
* Links (S)-2-Methylbutanoyl-CoA and CoA. (S)-2-Methylbutanoyl-CoA + Enzyme N6-(dihydrolipoyl)lysine <=> CoA + [Dihydrolipoyllysine-residue (2-methylpropanoyl)transferase] S-(2-methylbutanoyl)dihydrolipoyllysine (R03174, EC 2.3.1.168). Catalysed by 2-oxoisovalerate dehydrogenase E2 component (dihydrolipoyl transacylase): K6T13_16310.
* 5-Phosphoribosylamine <=> 5'-Phosphoribosylglycinamide. ATP + 5-Phosphoribosylamine + Glycine <=> ADP + Orthophosphate + 5'-Phosphoribosylglycinamide (R04144, EC 6.3.4.13). Catalysed by phosphoribosylamine---glycine ligase: purD (K6T13_15645).
* 5'-Phosphoribosylglycinamide <=> 5'-Phosphoribosyl-N-formylglycinamide. 10-Formyltetrahydrofolate + 5'-Phosphoribosylglycinamide <=> Tetrahydrofolate + 5'-Phosphoribosyl-N-formylglycinamide (R04325, EC 2.1.2.2). Catalysed by phosphoribosylglycinamide formyltransferase 1: purN (K6T13_04145).
* 5'-Phosphoribosyl-N-formylglycinamide <=> 2-(Formamido)-N1-(5'-phosphoribosyl)acetamidine. ATP + 5'-Phosphoribosyl-N-formylglycinamide + L-Glutamine + H2O <=> ADP + Orthophosphate + 2-(Formamido)-N1-(5'-phosphoribosyl)acetamidine + L-Glutamate (R04463, EC 6.3.5.3). Catalysed by phosphoribosylformylglycinamidine synthase subunit PurS: purS (K6T13_15600); phosphoribosylformylglycinamidine synthase subunit PurQ / glutaminase: purQ; phosphoribosylformylglycinamidine synthase subunit PurL: purL (K6T13_15585).
* 2-(Formamido)-N1-(5'-phosphoribosyl)acetamidine <=> Aminoimidazole ribotide. ATP + 2-(Formamido)-N1-(5'-phosphoribosyl)acetamidine <=> ADP + Orthophosphate + Aminoimidazole ribotide (R04208, EC 6.3.3.1). Catalysed by phosphoribosylformylglycinamidine cyclo-ligase: purM (K6T13_15540).
* Aminoimidazole ribotide <=> 5-Carboxyamino-1-(5-phospho-D-ribosyl)imidazole. ATP + Aminoimidazole ribotide + HCO3- <=> ADP + Orthophosphate + 5-Carboxyamino-1-(5-phospho-D-ribosyl)imidazole (R07404, EC 6.3.4.18). Catalysed by 5-(carboxyamino)imidazole ribonucleotide synthase: K6T13_04680.
* 5-Carboxyamino-1-(5-phospho-D-ribosyl)imidazole <=> 1-(5-Phospho-D-ribosyl)-5-amino-4-imidazolecarboxylate (R07405, EC 5.4.99.18). Catalysed by 5-(carboxyamino)imidazole ribonucleotide mutase: purE (K6T13_04685).
* 1-(5-Phospho-D-ribosyl)-5-amino-4-imidazolecarboxylate <=> 1-(5'-Phosphoribosyl)-5-amino-4-(N-succinocarboxamide)-imidazole. ATP + 1-(5-Phospho-D-ribosyl)-5-amino-4-imidazolecarboxylate + L-Aspartate <=> ADP + Orthophosphate + 1-(5'-Phosphoribosyl)-5-amino-4-(N-succinocarboxamide)-imidazole (R04591, EC 6.3.2.6). Catalysed by phosphoribosylaminoimidazole-succinocarboxamide synthase: K6T13_15625.
* 1-(5'-Phosphoribosyl)-5-amino-4-(N-succinocarboxamide)-imidazole <=> 1-(5'-Phosphoribosyl)-5-amino-4-imidazolecarboxamide. 1-(5'-Phosphoribosyl)-5-amino-4-(N-succinocarboxamide)-imidazole <=> Fumarate + 1-(5'-Phosphoribosyl)-5-amino-4-imidazolecarboxamide (R04559, EC 4.3.2.2). Catalysed by adenylosuccinate lyase: purB (K6T13_15640).
* 1-(5'-Phosphoribosyl)-5-amino-4-imidazolecarboxamide <=> 1-(5'-Phosphoribosyl)-5-formamido-4-imidazolecarboxamide. 10-Formyltetrahydrofolate + 1-(5'-Phosphoribosyl)-5-amino-4-imidazolecarboxamide <=> Tetrahydrofolate + 1-(5'-Phosphoribosyl)-5-formamido-4-imidazolecarboxamide (R04560, EC 2.1.2.3). Catalysed by phosphoribosylaminoimidazolecarboxamide formyltransferase / IMP cyclohydrolase: purH.
* (2S,3S)-3-Hydroxy-2-methylbutanoyl-CoA <=> 2-Methylacetoacetyl-CoA. (2S,3S)-3-Hydroxy-2-methylbutanoyl-CoA + NAD+ <=> 2-Methylacetoacetyl-CoA + NADH + H+ (R04203, EC 1.1.1.35). Catalysed by 3-hydroxyacyl-CoA dehydrogenase / enoyl-CoA hydratase / 3-hydroxybutyryl-CoA epimerase: K6T13_16635.
* (2S,3S)-3-Hydroxy-2-methylbutanoyl-CoA <=> 2-Methylbut-2-enoyl-CoA. (2S,3S)-3-Hydroxy-2-methylbutanoyl-CoA <=> 2-Methylbut-2-enoyl-CoA + H2O (R04204, EC 4.2.1.17). Catalysed by enoyl-CoA hydratase: K6T13_05310, K6T13_06050; 3-hydroxyacyl-CoA dehydrogenase / enoyl-CoA hydratase / 3-hydroxybutyryl-CoA epimerase: K6T13_16635.
* 2-Octaprenyl-6-methoxy-1,4-benzoquinone <=> 2-Octaprenyl-3-methyl-6-methoxy-1,4-benzoquinone. 2-Octaprenyl-6-methoxy-1,4-benzoquinone + S-Adenosyl-L-methionine <=> 2-Octaprenyl-3-methyl-6-methoxy-1,4-benzoquinone + S-Adenosyl-L-homocysteine (R04990). Catalysed by demethylmenaquinone methyltransferase / 2-methoxy-6-polyprenyl-1,4-benzoquinol methylase: K6T13_01900.
* Butanoyl-CoA <=> Crotonoyl-CoA. Butanoyl-CoA + NADP+ <=> Crotonoyl-CoA + NADPH + H+ (R09738, EC 1.3.1.86). Catalysed by crotonyl-CoA reductase: ccrA (K6T13_05955).
* dTDP-6-deoxy-beta-L-talose <=> dTDP-L-rhamnose (R10279, EC 5.1.3.25). Catalysed by dTDP-L-rhamnose 4-epimerase: K6T13_07135.
* Very-long-chain acyl-CoA <=> Very-long-chain alpha-carboxyacyl-CoA. ATP + Very-long-chain acyl-CoA + HCO3- <=> ADP + Orthophosphate + Very-long-chain alpha-carboxyacyl-CoA (R13256, EC 6.4.1.-). Catalysed by acetyl-CoA/propionyl-CoA/long-chain acyl-CoA carboxylase, biotin carboxylase, biotin carboxyl carrier protein: K6T13_00490, K6T13_04580; propionyl-CoA/long-chain acyl-CoA carboxylase carboxyl transferase subunit: K6T13_04655; acyl-CoA carboxylase epsilon subunit: K6T13_04650.
* Links Very-long-chain acyl-[acyl-carrier protein] and Very-long-chain trans-2-enoyl-[acyl-carrier protein]. Very-long-chain acyl-[acyl-carrier protein] + NAD+ <=> Very-long-chain trans-2-enoyl-[acyl-carrier protein] + NADH + H+ (R13265, EC 1.3.1.118). Catalysed by meromycolic acid enoyl-[acyl-carrier protein] reductase: fabI.
* UDP-glucose <=> D-Glucose 1-phosphate. UTP + D-Glucose 1-phosphate <=> Diphosphate + UDP-glucose (R00289, EC 2.7.7.9). Catalysed by UTP--glucose-1-phosphate uridylyltransferase: K6T13_02515.
* D-Fructose <=> D-Fructose 6-phosphate. ATP + D-Fructose <=> ADP + D-Fructose 6-phosphate (R00760, EC 2.7.1.4). Catalysed by fructokinase: K6T13_14240.
* Sucrose <=> D-Fructose. Sucrose + H2O <=> D-Fructose + D-Glucose (R00801, EC 3.2.1.20). Catalysed by alpha-glucosidase: K6T13_02425.
* UDP-glucose <=> alpha,alpha'-Trehalose 6-phosphate. UDP-glucose + alpha-D-Glucose 6-phosphate <=> UDP + alpha,alpha'-Trehalose 6-phosphate (R02737, EC 2.4.1.15). Catalysed by trehalose 6-phosphate synthase: K6T13_14795.
* alpha,alpha'-Trehalose 6-phosphate <=> alpha,alpha-Trehalose. alpha,alpha'-Trehalose 6-phosphate + H2O <=> alpha,alpha-Trehalose + Orthophosphate (R02778, EC 3.1.3.12). Catalysed by trehalose 6-phosphate phosphatase: otsB (K6T13_14775).
* (S)-3-Methyl-2-oxopentanoic acid + Enzyme N6-(lipoyl)lysine <=> [Dihydrolipoyllysine-residue (2-methylpropanoyl)transferase] S-(2-methylbutanoyl)dihydrolipoyllysine + CO2 (R04225, EC 1.2.4.4). Catalysed by 2-oxoisovalerate dehydrogenase E1 component subunit alpha: pdhA (K6T13_16320); 2-oxoisovalerate dehydrogenase E1 component subunit beta: K6T13_16315.
* Enzyme N6-(dihydrolipoyl)lysine + NAD+ <=> Enzyme N6-(lipoyl)lysine + NADH + H+ (R07618, EC 1.8.1.4). Catalysed by dihydrolipoyl dehydrogenase: lpdA.
* Long-chain acyl-[acyl-carrier protein] + NAD+ <=> Long-chain trans-2-enoyl-[acyl-carrier protein] + NADH + H+ (R13261, EC 1.3.1.118). Catalysed by meromycolic acid enoyl-[acyl-carrier protein] reductase: fabI.

Other genes on the map:
* K6T13_02875: nitric oxide synthase oxygenase [K00491; EC 1.14.14.47]
* ppdK (K6T13_02565): pyruvate, phosphate dikinase [K01006; EC 2.7.9.1]
* ppdK (K6T13_06010): pyruvate, phosphate dikinase [K01006; EC 2.7.9.1]
* K6T13_10900: TIGR00300 family protein [K28013; EC 4.3.1.12]

Modules complete in this genome:
* Valine/isoleucine biosynthesis, pyruvate => valine / 2-oxobutanoate => isoleucine (M00019)
* Histidine biosynthesis, PRPP => histidine (M00026)
* Threonine biosynthesis, aspartate => homoserine => threonine (M00018)
* Leucine biosynthesis, 2-oxoisovalerate => 2-oxoisocaproate (M00432)
* Siroheme biosynthesis, glutamyl-tRNA => siroheme (M00846)

Related pathways:
* Glycolysis / Gluconeogenesis; Citrate cycle (TCA cycle); Pentose phosphate pathway; Ascorbate and aldarate metabolism; Ubiquinone and other terpenoid-quinone biosynthesis; Arginine biosynthesis; Purine metabolism; Alanine, aspartate and glutamate metabolism; Glycine, serine and threonine metabolism; Monobactam biosynthesis; Cysteine and methionine metabolism; Valine, leucine and isoleucine degradation; Valine, leucine and isoleucine biosynthesis; Lysine biosynthesis; Penicillin and cephalosporin biosynthesis; Carbapenem biosynthesis; Histidine metabolism; Tryptophan metabolism; Phenylalanine, tyrosine and tryptophan biosynthesis; Novobiocin biosynthesis; Phenazine biosynthesis; Cyanoamino acid metabolism; Starch and sucrose metabolism; Streptomycin biosynthesis; Polyketide sugar unit biosynthesis; Acarbose and validamycin biosynthesis; Glycerophospholipid metabolism; alpha-Linolenic acid metabolism; Glyoxylate and dicarboxylate metabolism; Butanoate metabolism; Riboflavin metabolism; Pantothenate and CoA biosynthesis; Porphyrin metabolism; Terpenoid backbone biosynthesis; Biosynthesis of various plant secondary metabolites
